Pathway: Metabolic pathways - Aureibacter tunicatorum (part 7 of 7)
KEGG pathway atk01100
Organism: Aureibacter tunicatorum (Prokaryotes > Bacteria > Bacteroidota > Aureibacter)
Genes are placed on KEGG's reference pathway by orthology. The organism may not use every step.

## Further reactions
  D-Tagatose 6-phosphate <=> D-Tagatose 1,6-bisphosphate. CTP + D-Tagatose 6-phosphate <=> CDP + D-Tagatose 1,6-bisphosphate (R03237, EC 2.7.1.11). Catalysed by 6-phosphofructokinase 1: pfkA2.
  D-Tagatose 6-phosphate <=> D-Tagatose 1,6-bisphosphate. UTP + D-Tagatose 6-phosphate <=> UDP + D-Tagatose 1,6-bisphosphate (R03238, EC 2.7.1.11). Catalysed by 6-phosphofructokinase 1: pfkA2.
  D-Tagatose 6-phosphate <=> D-Tagatose 1,6-bisphosphate. ITP + D-Tagatose 6-phosphate <=> IDP + D-Tagatose 1,6-bisphosphate (R03239, EC 2.7.1.11). Catalysed by 6-phosphofructokinase 1: pfkA2.
  myo-Inositol 4-phosphate <=> myo-Inositol. myo-Inositol 4-phosphate + H2O <=> myo-Inositol + Orthophosphate (R01186, EC 3.1.3.25). Catalysed by myo-inositol-1(or 4)-monophosphatase: AUTU_00240, cysQ.
  Glycerone <=> Glycerone phosphate. Phosphoenolpyruvate + Glycerone <=> Pyruvate + Glycerone phosphate (R01012, EC 2.7.1.121). Catalysed by phosphoenolpyruvate---glycerone phosphotransferase subunit DhaK: AUTU_49100; phosphoenolpyruvate---glycerone phosphotransferase subunit DhaL: AUTU_49090.
  L-Noradrenaline <=> 3,4-Dihydroxymandelaldehyde. L-Noradrenaline + H2O + Oxygen <=> 3,4-Dihydroxymandelaldehyde + Ammonia + Hydrogen peroxide (R02532, EC 1.4.3.4). Catalysed by monoamine oxidase: AUTU_40590.
  3,4-Dihydroxymandelaldehyde <=> L-Adrenaline. L-Adrenaline + H2O + Oxygen <=> 3,4-Dihydroxymandelaldehyde + Methylamine + Hydrogen peroxide (R02919, EC 1.4.3.4). Catalysed by monoamine oxidase: AUTU_40590.
  L-Metanephrine <=> 3-Methoxy-4-hydroxyphenylglycolaldehyde. L-Metanephrine + H2O + Oxygen <=> 3-Methoxy-4-hydroxyphenylglycolaldehyde + Hydrogen peroxide + Methylamine (R04894, EC 1.4.3.4). Catalysed by monoamine oxidase: AUTU_40590.
  3,4-Dihydroxymandelaldehyde <=> 3,4-Dihydroxyphenylethyleneglycol. 3,4-Dihydroxyphenylethyleneglycol + NAD+ <=> 3,4-Dihydroxymandelaldehyde + NADH + H+ (R04880, EC 1.1.1.1). Catalysed by alcohol dehydrogenase: adh2.
  L-Normetanephrine <=> 3-Methoxy-4-hydroxyphenylglycolaldehyde. L-Normetanephrine + H2O + Oxygen <=> 3-Methoxy-4-hydroxyphenylglycolaldehyde + Ammonia + Hydrogen peroxide (R04893, EC 1.4.3.4). Catalysed by monoamine oxidase: AUTU_40590.
  L-Glutamate 5-semialdehyde <=> L-Glutamate. L-Glutamate 5-semialdehyde + NAD+ + H2O <=> L-Glutamate + NADH + H+ (R00245, EC 1.2.1.88). Catalysed by 1-pyrroline-5-carboxylate dehydrogenase: pruA.
  3'-Phosphoadenylyl sulfate <=> Adenylyl sulfate. 3'-Phosphoadenylyl sulfate + H2O <=> Adenylyl sulfate + Orthophosphate (R00508, EC 3.1.3.7). Catalysed by 3'(2'), 5'-bisphosphate nucleotidase: AUTU_34380; bifunctional oligoribonuclease and PAP phosphatase NrnA: fjo19 (AUTU_10620).
  Lactose <=> alpha-D-Glucose + D-Galactose. Lactose + H2O <=> alpha-D-Glucose + D-Galactose (R01678, EC 3.2.1.23). Catalysed by beta-galactosidase: AUTU_14140, lacZ_1 (AUTU_47580), lacZ_2 (AUTU_48650), lacZ_3 (AUTU_49170).
  sn-Glycerol 3-phosphate <=> Glycerone phosphate. sn-Glycerol 3-phosphate + NAD+ <=> Glycerone phosphate + NADH + H+ (R00842, EC 1.1.1.94). Catalysed by glycerol-3-phosphate dehydrogenase (NAD(P)+): gpsA (AUTU_13190).
  sn-Glycerol 3-phosphate <=> Glycerone phosphate. sn-Glycerol 3-phosphate + NADP+ <=> Glycerone phosphate + NADPH + H+ (R00844, EC 1.1.1.94). Catalysed by glycerol-3-phosphate dehydrogenase (NAD(P)+): gpsA.
  sn-Glycerol 3-phosphate <=> Glycerol. ATP + Glycerol <=> ADP + sn-Glycerol 3-phosphate (R00847, EC 2.7.1.30). Catalysed by glycerol kinase: glpK (AUTU_09570).
  sn-Glycerol 3-phosphate <=> Glycerone phosphate. sn-Glycerol 3-phosphate + FAD <=> Glycerone phosphate + FADH2 (R00848, EC 1.1.5.3). Catalysed by glycerol-3-phosphate dehydrogenase: glpA (AUTU_09580).
  1,2-Diacyl-sn-glycerol <=> Phosphatidate. ATP + 1,2-Diacyl-sn-glycerol <=> ADP + Phosphatidate (R02240, EC 2.7.1.107). Catalysed by diacylglycerol kinase (ATP): AUTU_18540.
  N-Acetyl-D-glucosamine 6-phosphate <=> N-Acetylmuramic acid 6-phosphate. (R)-Lactate + N-Acetyl-D-glucosamine 6-phosphate <=> N-Acetylmuramic acid 6-phosphate + H2O (R08555, EC 4.2.1.126). Catalysed by N-acetylmuramic acid 6-phosphate etherase: murQ (AUTU_35840).
  1-Aminocyclopropane-1-carboxylate <=> 2-Oxobutanoate. 1-Aminocyclopropane-1-carboxylate + H2O <=> 2-Oxobutanoate + Ammonia (R00997, EC 3.5.99.7). Catalysed by 1-aminocyclopropane-1-carboxylate deaminase: acdS (AUTU_01130).
  Globotriaosylceramide <=> Globoside. H2O + Globoside <=> N-Acetyl-D-galactosamine + Globotriaosylceramide (R05963, EC 3.2.1.52). Catalysed by hexosaminidase: AUTU_29340, AUTU_48720.
  GM3 <=> GM2. GM2 + H2O <=> GM3 + N-Acetyl-D-galactosamine (R06004, EC 3.2.1.52). Catalysed by hexosaminidase: AUTU_29340, AUTU_48720.
  D-Glucose 6-phosphate <=> D-Glucose. ATP + D-Glucose <=> ADP + D-Glucose 6-phosphate (R00299, EC 2.7.1.2). Catalysed by glucokinase: AUTU_29400, glcK.
  D-Glucose 6-phosphate <=> D-Fructose 6-phosphate (R00771, EC 5.3.1.9). Catalysed by glucose-6-phosphate isomerase: pgi.
  Lactosylceramide <=> Glucosylceramide. Lactosylceramide + H2O <=> Glucosylceramide + D-Galactose (R03355, EC 3.2.1.23). Catalysed by beta-galactosidase: AUTU_14140, lacZ_1, lacZ_2, lacZ_3.
  Lactosylceramide sulfate <=> Gangliotriaosylceramide-II3 sulfate. Gangliotriaosylceramide-II3 sulfate + H2O <=> Lactosylceramide sulfate + N-Acetyl-D-galactosamine (R12963, EC 3.2.1.52). Catalysed by hexosaminidase: AUTU_29340, AUTU_48720.
  Cys-Gly <=> Glycine + L-Cysteine. Cys-Gly + H2O <=> L-Cysteine + Glycine (R00899, EC 3.4.11.2, 3.4.13.-). Catalysed by aminopeptidase N: AUTU_04620; dipeptidase D: pepD (AUTU_23280).
  Glutathione <=> R-S-Glutathione. RX + Glutathione <=> Halide + R-S-Glutathione (R03522, EC 2.5.1.18). Catalysed by glutathione S-transferase: AUTU_24090.
  R-S-Cysteinylglycine <=> S-Substituted L-cysteine. R-S-Cysteinylglycine + H2O <=> S-Substituted L-cysteine + Glycine (R04951, EC 3.4.11.2, 3.4.13.-). Catalysed by aminopeptidase N: AUTU_04620; dipeptidase D: pepD.
  Glutathione disulfide <=> Glutathione. Hydrogen peroxide + 2 Glutathione <=> Glutathione disulfide + 2 H2O (R00274, EC 1.11.1.9). Catalysed by glutathione peroxidase: bsaA_1 (AUTU_05150), bsaA_2 (AUTU_05490).
  L-Fucose <=> L-Fuculose (R03163, EC 5.3.1.25, 5.3.1.3). Catalysed by L-fucose/D-arabinose isomerase: fucI (AUTU_33030).
  4-Hydroxy-2-oxoglutarate <=> Glyoxylate. 4-Hydroxy-2-oxoglutarate <=> Pyruvate + Glyoxylate (R00470, EC 4.1.3.42). Catalysed by 2-dehydro-3-deoxyphosphogluconate aldolase / (4S)-4-hydroxy-2-oxoglutarate aldolase: AUTU_22880.
  L-Asparagine <=> L-Aspartate. ATP + L-Aspartate + Ammonia <=> AMP + Diphosphate + L-Asparagine (R00483, EC 6.3.1.1). Catalysed by aspartate--ammonia ligase: asnA (AUTU_24160).
  L-Asparagine <=> L-Aspartate. L-Asparagine + H2O <=> L-Aspartate + Ammonia (R00485, EC 3.5.1.1). Catalysed by L-asparaginase: ansA (AUTU_10130), ansB (AUTU_15490).
  L-Asparagine <=> L-Aspartate. ATP + L-Aspartate + L-Glutamine + H2O <=> AMP + Diphosphate + L-Asparagine + L-Glutamate (R00578, EC 6.3.5.4). Catalysed by asparagine synthase (glutamine-hydrolysing): asnB (AUTU_00970).
  ITP <=> IMP. ITP + H2O <=> IMP + Diphosphate (R00720, EC 3.6.1.66). Catalysed by XTP/dITP diphosphohydrolase: AUTU_05120.
  ITP <=> IDP. ATP + IDP <=> ADP + ITP (R00722, EC 2.7.4.6). Catalysed by nucleoside-diphosphate kinase: ndk.
  Ethanol <=> Acetaldehyde. Ethanol + NADP+ <=> Acetaldehyde + NADPH + H+ (R00746, EC 1.1.1.2). Catalysed by alcohol dehydrogenase (NADP+): AUTU_09400.
  Ethanol <=> Acetaldehyde. Ethanol + NAD+ <=> Acetaldehyde + NADH + H+ (R00754, EC 1.1.1.1). Catalysed by alcohol dehydrogenase: adh2.
  Dolichyl phosphate D-mannose <=> GDP-mannose + Dolichyl phosphate. GDP-mannose + Dolichyl phosphate <=> GDP + Dolichyl phosphate D-mannose (R01009, EC 2.4.1.83). Catalysed by dolichol-phosphate mannosyltransferase: AUTU_07330.
  Histamine <=> L-Histidine. L-Histidine <=> Histamine + CO2 (R01167, EC 4.1.1.22). Catalysed by histidine decarboxylase: hdc (AUTU_20080).
  Butanoylphosphate <=> Butanoyl-CoA. Butanoyl-CoA + Orthophosphate <=> CoA + Butanoylphosphate (R01174, EC 2.3.1.19). Catalysed by phosphate butyryltransferase: AUTU_48030.
  O-Acetyl-L-homoserine <=> L-Homocysteine. O-Acetyl-L-homoserine + Hydrogen sulfide <=> L-Homocysteine + Acetate (R01287, EC 2.5.1.49). Catalysed by O-acetylhomoserine (thiol)-lyase: cysD_1.
  2-Oxosuccinamate <=> Oxaloacetate. 2-Oxosuccinamate + H2O <=> Oxaloacetate + Ammonia (R00348, EC 3.5.1.3). Catalysed by omega-amidase: AUTU_25410.
  Cob(I)alamin <=> Cobamide coenzyme. ATP + Cob(I)alamin <=> Triphosphate + Cobamide coenzyme (R01492, EC 2.5.1.17). Catalysed by cob(I)alamin adenosyltransferase: AUTU_00710.
  Deoxycytidine <=> dCMP. dCMP + H2O <=> Deoxycytidine + Orthophosphate (R01664, EC 3.1.3.5). Catalysed by 5'-nucleotidase: AUTU_22940; 5'/3'-nucleotidase: surE.
  Deoxycytidine <=> dCMP. ATP + Deoxycytidine <=> ADP + dCMP (R01666, EC 2.7.1.74). Catalysed by deoxyadenosine/deoxycytidine kinase: AUTU_24600, AUTU_24610.
  Butanoylphosphate <=> Butanoic acid. ATP + Butanoic acid <=> ADP + Butanoylphosphate (R01688, EC 2.7.2.7). Catalysed by butyrate kinase: buk2_1 (AUTU_48040), buk2_2 (AUTU_49150).
  Pyridoxal <=> Pyridoxamine. Pyridoxamine + H2O + Oxygen <=> Pyridoxal + Ammonia + Hydrogen peroxide (R01710, EC 1.4.3.5). Catalysed by pyridoxamine 5'-phosphate oxidase: pdxH.
  Pyridoxal <=> Pyridoxine. Pyridoxine + Oxygen <=> Pyridoxal + Hydrogen peroxide (R01711, EC 1.4.3.5). Catalysed by pyridoxamine 5'-phosphate oxidase: pdxH.
  (R)-S-Lactoylglutathione <=> (R)-Lactate. (R)-S-Lactoylglutathione + H2O <=> Glutathione + (R)-Lactate (R01736, EC 3.1.2.6). Catalysed by hydroxyacylglutathione hydrolase: AUTU_36970, AUTU_41910.
  O-Acetyl-L-homoserine <=> L-Homoserine. Acetyl-CoA + L-Homoserine <=> CoA + O-Acetyl-L-homoserine (R01776, EC 2.3.1.31). Catalysed by homoserine O-acetyltransferase/O-succinyltransferase: metX.
  O-Acetyl-L-homoserine <=> L-Homocysteine. O-Acetyl-L-homoserine + Thiosulfate + Thioredoxin + H+ <=> L-Homocysteine + Sulfite + Thioredoxin disulfide + Acetate (R02026). Catalysed by O-acetylhomoserine (thiol)-lyase: cysD_1.
  N-Methylhistamine <=> Methylimidazole acetaldehyde. N-Methylhistamine + H2O + Oxygen <=> Methylimidazole acetaldehyde + Ammonia + Hydrogen peroxide (R04674, EC 1.4.3.4). Catalysed by monoamine oxidase: AUTU_40590.
  Mannitol <=> D-Mannitol 1-phosphate. D-Mannitol 1-phosphate + H2O <=> Mannitol + Orthophosphate (R02167, EC 3.1.3.22). Catalysed by mannitol-1-/sugar-/sorbitol-6-/2-deoxyglucose-6-phosphatase: AUTU_06030.
  Nicotinamide-beta-riboside <=> Nicotinamide. Nicotinamide-beta-riboside + Orthophosphate <=> Nicotinamide + alpha-D-Ribose 1-phosphate (R02294, EC 2.4.2.1). Catalysed by purine-nucleoside phosphorylase: deoD.
  Nicotinamide-beta-riboside <=> Nicotinamide D-ribonucleotide. Nicotinamide D-ribonucleotide + H2O <=> Nicotinamide-beta-riboside + Orthophosphate (R02323, EC 3.1.3.5). Catalysed by 5'-nucleotidase: AUTU_22940; 5'/3'-nucleotidase: surE.
  Nicotinamide D-ribonucleotide <=> NAD+. ATP + Nicotinamide D-ribonucleotide <=> Diphosphate + NAD+ (R00137, EC 2.7.7.18). Catalysed by nicotinate-nucleotide adenylyltransferase: nadD.
  Nicotinamide D-ribonucleotide <=> Nicotinamide. Nicotinamide D-ribonucleotide + Diphosphate <=> Nicotinamide + 5-Phospho-alpha-D-ribose 1-diphosphate (R01271, EC 2.4.2.12). Catalysed by nicotinamide phosphoribosyltransferase: nadV (AUTU_01160), pbeF (AUTU_17910).
  Deoxycytidine <=> Deoxyuridine. Deoxycytidine + H2O <=> Deoxyuridine + Ammonia (R02485, EC 3.5.4.5). Catalysed by cytidine deaminase: cdd.
  Deoxyuridine <=> dUMP. ATP + Deoxyuridine <=> ADP + dUMP (R02099, EC 2.7.1.21). Catalysed by thymidine kinase: tdk.
  Deoxyuridine <=> dUMP. dUMP + H2O <=> Deoxyuridine + Orthophosphate (R02102, EC 3.1.3.5). Catalysed by 5'-nucleotidase: AUTU_22940; 5'/3'-nucleotidase: surE.
  Deoxyuridine <=> Uracil. Deoxyuridine + Orthophosphate <=> Uracil + 2-Deoxy-D-ribose 1-phosphate (R02484, EC 2.4.2.2, 2.4.2.1). Catalysed by pyrimidine-nucleoside phosphorylase: AUTU_26940, AUTU_47380; purine-nucleoside phosphorylase: deoD.
  (R)-S-Lactoylglutathione <=> Methylglyoxal. (R)-S-Lactoylglutathione <=> Glutathione + Methylglyoxal (R02530, EC 4.4.1.5). Catalysed by lactoylglutathione lyase: AUTU_36520.
  beta-D-Fructose 6-phosphate <=> alpha-D-Glucose 6-phosphate. alpha-D-Glucose 6-phosphate <=> beta-D-Fructose 6-phosphate (R02740, EC 5.3.1.9). Catalysed by glucose-6-phosphate isomerase: pgi.
  2-Deoxy-D-ribose 1-phosphate <=> 2-Deoxy-D-ribose 5-phosphate (R02749, EC 5.4.2.7). Catalysed by phosphopentomutase: AUTU_47400.
  2-Deoxy-D-ribose 5-phosphate <=> D-Glyceraldehyde 3-phosphate. 2-Deoxy-D-ribose 5-phosphate <=> D-Glyceraldehyde 3-phosphate + Acetaldehyde (R01066, EC 4.1.2.4). Catalysed by deoxyribose-phosphate aldolase: deoC (AUTU_47390).
  3-Oxoacyl-[acyl-carrier protein] <=> (3R)-3-Hydroxyacyl-[acyl-carrier protein]. (3R)-3-Hydroxyacyl-[acyl-carrier protein] + NADP+ <=> 3-Oxoacyl-[acyl-carrier protein] + NADPH + H+ (R02767, EC 1.1.1.100). Catalysed by 3-oxoacyl-[acyl-carrier protein] reductase: AUTU_00960, AUTU_04200.
  (3R)-3-Hydroxyacyl-[acyl-carrier protein] <=> trans-2,3-Dehydroacyl-[acyl-carrier protein]. (3R)-3-Hydroxyacyl-[acyl-carrier protein] <=> trans-2,3-Dehydroacyl-[acyl-carrier protein] + H2O (R10208, EC 4.2.1.59). Catalysed by UDP-3-O-[3-hydroxymyristoyl] N-acetylglucosamine deacetylase / 3-hydroxyacyl-[acyl-carrier-protein] dehydratase: fabZ.
  UDP-N-acetylmuramoyl-L-alanine <=> UDP-N-acetylmuramoyl-L-alanyl-D-glutamate. ATP + UDP-N-acetylmuramoyl-L-alanine + D-Glutamate <=> ADP + Orthophosphate + UDP-N-acetylmuramoyl-L-alanyl-D-glutamate (R02783, EC 6.3.2.9). Catalysed by UDP-N-acetylmuramoylalanine--D-glutamate ligase: murD (AUTU_09810).
  UDP-N-acetylmuramoyl-L-alanyl-gamma-D-glutamyl-L-lysine <=> UDPMurNAc(oyl-L-Ala-D-gamma-Glu-L-Lys-D-Ala-D-Ala). ATP + UDP-N-acetylmuramoyl-L-alanyl-gamma-D-glutamyl-L-lysine + D-Alanyl-D-alanine <=> ADP + Orthophosphate + UDPMurNAc(oyl-L-Ala-D-gamma-Glu-L-Lys-D-Ala-D-Ala) (R04573, EC 6.3.2.10). Catalysed by Alr-MurF fusion protein: mur_alr; UDP-N-acetylmuramoyl-tripeptide--D-alanyl-D-alanine ligase: murF_1, murF_2.
  UDPMurNAc(oyl-L-Ala-D-gamma-Glu-L-Lys-D-Ala-D-Ala) <=> MurAc(oyl-L-Ala-D-gamma-Glu-L-Lys-D-Ala-D-Ala)-diphospho-undecaprenol. UDPMurNAc(oyl-L-Ala-D-gamma-Glu-L-Lys-D-Ala-D-Ala) + di-trans,poly-cis-Undecaprenyl phosphate <=> UMP + MurAc(oyl-L-Ala-D-gamma-Glu-L-Lys-D-Ala-D-Ala)-diphospho-undecaprenol (R05629, EC 2.7.8.13). Catalysed by phospho-N-acetylmuramoyl-pentapeptide-transferase: mraY.
  MurAc(oyl-L-Ala-D-gamma-Glu-L-Lys-D-Ala-D-Ala)-diphospho-undecaprenol <=> Undecaprenyl-diphospho-N-acetylmuramoyl-(N-acetylglucosamine)-L-alanyl-gamma-D-glutamyl-L-lysyl-D-alanyl-D-alanine. MurAc(oyl-L-Ala-D-gamma-Glu-L-Lys-D-Ala-D-Ala)-diphospho-undecaprenol + UDP-N-acetyl-alpha-D-glucosamine <=> Undecaprenyl-diphospho-N-acetylmuramoyl-(N-acetylglucosamine)-L-alanyl-gamma-D-glutamyl-L-lysyl-D-alanyl-D-alanine + UDP (R05662, EC 2.4.1.227). Catalysed by UDP-N-acetylglucosamine--N-acetylmuramyl-(pentapeptide) pyrophosphoryl-undecaprenol N-acetylglucosamine transferase: murG.
  XTP <=> Xanthosine 5'-phosphate. XTP + H2O <=> Xanthosine 5'-phosphate + Diphosphate (R02720, EC 3.6.1.66). Catalysed by XTP/dITP diphosphohydrolase: AUTU_05120.
  5-Hydroxyindoleacetaldehyde <=> Serotonin. Serotonin + H2O + Oxygen <=> 5-Hydroxyindoleacetaldehyde + Ammonia + Hydrogen peroxide (R02908, EC 1.4.3.4). Catalysed by monoamine oxidase: AUTU_40590.
  Pantetheine <=> Pantetheine 4'-phosphate. ATP + Pantetheine <=> ADP + Pantetheine 4'-phosphate (R02971, EC 2.7.1.33). Catalysed by type III pantothenate kinase: coaX.
  UDP-N-acetylmuramoyl-L-alanine <=> UDP-N-acetylmuramate. ATP + UDP-N-acetylmuramate + L-Alanine <=> ADP + Orthophosphate + UDP-N-acetylmuramoyl-L-alanine (R03193, EC 6.3.2.8). Catalysed by UDP-N-acetylmuramate--alanine ligase: AUTU_09840.
  3'-AMP <=> Adenosine. 3'-AMP + H2O <=> Adenosine + Orthophosphate (R01562, EC 3.1.3.6). Catalysed by 5'/3'-nucleotidase: surE.
  3'-UMP <=> Uridine. 3'-UMP + H2O <=> Uridine + Orthophosphate (R01877, EC 3.1.3.6). Catalysed by 5'/3'-nucleotidase: surE.
  Carbamate <=> Carbamoyl phosphate. ATP + Carbamate <=> ADP + Carbamoyl phosphate (R01395, EC 6.3.5.5). Catalysed by carbamoyl-phosphate synthase large subunit: carB; carbamoyl-phosphate synthase small subunit: carA.
  D-Allose 6-phosphate <=> D-Allulose 6-phosphate (R09030, EC 5.3.1.6). Catalysed by ribose 5-phosphate isomerase B: rpiB.
  L-Selenocysteine <=> L-Alanine + Hydrogen selenide. L-Selenocysteine + Reduced acceptor <=> Hydrogen selenide + L-Alanine + Acceptor (R03599, EC 4.4.1.16). Catalysed by cysteine desulfurase / selenocysteine lyase: sufS (AUTU_16030).
  Glutaminyl-tRNA <=> L-Glutamine. ATP + L-Glutamine + tRNA(Gln) <=> AMP + Diphosphate + Glutaminyl-tRNA (R03652, EC 6.1.1.18). Catalysed by glutaminyl-tRNA synthetase: glnS (AUTU_21250).
  Aminoacetone <=> Methylglyoxal. Aminoacetone + H2O + Oxygen <=> Methylglyoxal + Ammonia + Hydrogen peroxide (R02529, EC 1.4.3.4). Catalysed by monoamine oxidase: AUTU_40590.
  Phylloquinone <=> Phylloquinol. Phylloquinone + NADH + H+ <=> Phylloquinol + NAD+ (R03816, EC 1.6.5.2). Catalysed by NAD(P)H dehydrogenase (quinone): AUTU_31430, AUTU_43850.
  3'-CMP <=> Cytidine. 3'-CMP + H2O <=> Cytidine + Orthophosphate (R02370, EC 3.1.3.6). Catalysed by 5'/3'-nucleotidase: surE.
  Globoside <=> alpha-D-Galactosyl-(1->4)-beta-D-galactosyl-(1->4)-beta-D-glucosyl-(1<->1)-ceramide. alpha-D-Galactosyl-(1->4)-beta-D-galactosyl-(1->4)-beta-D-glucosyl-(1<->1)-ceramide + N-Acetyl-D-galactosamine <=> Globoside + H2O (R04184, EC 3.2.1.52). Catalysed by hexosaminidase: AUTU_29340, AUTU_48720.
  N-Acetyl-D-galactosaminyl-(N-acetylneuraminyl)-D-galactosyl-D-glucosylceramide <=> GM3. N-Acetyl-D-galactosaminyl-(N-acetylneuraminyl)-D-galactosyl-D-glucosylceramide + H2O <=> GM3 + N-Acetyl-D-galactosamine (R04586, EC 3.2.1.52). Catalysed by hexosaminidase: AUTU_29340, AUTU_48720.
  5-Hydroxykynurenamine <=> 4,6-Dihydroxyquinoline. 5-Hydroxykynurenamine + H2O + Oxygen <=> 4,6-Dihydroxyquinoline + Ammonia + Hydrogen peroxide + H2O (R04908, EC 1.4.3.4). Catalysed by monoamine oxidase: AUTU_40590.
  L-Selenocystathionine <=> Selenohomocysteine. L-Selenocystathionine + H2O <=> Selenohomocysteine + Ammonia + Pyruvate (R04941, EC 4.4.1.13). Catalysed by cysteine-S-conjugate beta-lyase: AUTU_17520.
  Selenohomocysteine <=> L-Selenomethionine. Selenohomocysteine + 5-Methyltetrahydropteroyltri-L-glutamate <=> L-Selenomethionine + Tetrahydropteroyltri-L-glutamate (R09365, EC 2.1.1.13). Catalysed by 5-methyltetrahydrofolate--homocysteine methyltransferase: metH.
  L-Selenomethionine <=> Methaneselenol. L-Selenomethionine + H2O <=> Methaneselenol + Ammonia + 2-Oxobutanoate (R04770, EC 4.4.1.11). Catalysed by methionine-gamma-lyase: AUTU_43540.
  L-Selenomethionine <=> Selenomethionyl-tRNA(Met). ATP + L-Selenomethionine + tRNA(Met) <=> AMP + Diphosphate + Selenomethionyl-tRNA(Met) (R04773, EC 6.1.1.10). Catalysed by methionyl-tRNA synthetase: metG (AUTU_21340).
  GA2 <=> Lactosylceramide. GA2 + H2O <=> Lactosylceramide + N-Acetyl-D-galactosamine (R03492, EC 3.2.1.52). Catalysed by hexosaminidase: AUTU_29340, AUTU_48720.
  Guanosine 3'-phosphate <=> Guanosine. Guanosine 3'-phosphate + H2O <=> Guanosine + Orthophosphate (R02148, EC 3.1.3.6). Catalysed by 5'/3'-nucleotidase: surE.
  trans-3-Chloroallyl aldehyde <=> trans-3-Chloro-2-propene-1-ol. trans-3-Chloro-2-propene-1-ol + NAD+ <=> trans-3-Chloroallyl aldehyde + NADH + H+ (R05233, EC 1.1.1.1). Catalysed by alcohol dehydrogenase: adh2.
  trans-3-Chloro-2-propene-1-ol <=> trans-1,3-Dichloropropene. trans-1,3-Dichloropropene + H2O <=> trans-3-Chloro-2-propene-1-ol + Hydrochloric acid (R05367, EC 3.8.1.5). Catalysed by haloalkane dehalogenase: dhmA (AUTU_06300).
  cis-3-Chloroallyl aldehyde <=> cis-3-Chloro-2-propene-1-ol. cis-3-Chloro-2-propene-1-ol + NAD+ <=> cis-3-Chloroallyl aldehyde + NADH + H+ (R05234, EC 1.1.1.1). Catalysed by alcohol dehydrogenase: adh2.
  cis-3-Chloro-2-propene-1-ol <=> cis-1,3-Dichloropropene. cis-1,3-Dichloropropene + H2O <=> cis-3-Chloro-2-propene-1-ol + Hydrochloric acid (R05368, EC 3.8.1.5). Catalysed by haloalkane dehalogenase: dhmA.
  2-Chloroethanol <=> 1,2-Dichloroethane. 1,2-Dichloroethane + H2O <=> 2-Chloroethanol + Hydrochloric acid (R05284, EC 3.8.1.5). Catalysed by haloalkane dehalogenase: dhmA.
  Chloroacetic acid <=> Glycolate. Chloroacetic acid + H2O <=> Glycolate + Hydrochloric acid (R05287, EC 3.8.1.2). Catalysed by 2-haloacid dehalogenase: AUTU_30100.
  L-Allothreonine <=> Glycine. L-Allothreonine <=> Glycine + Acetaldehyde (R06171, EC 4.1.2.48). Catalysed by threonine aldolase: ltaE, AUTU_27440.
  Linamarin <=> Acetone cyanohydrin. Linamarin + H2O <=> Acetone cyanohydrin + beta-D-Glucose (R10040, EC 3.2.1.21). Catalysed by beta-glucosidase: AUTU_02670, AUTU_02680, AUTU_19500, AUTU_42100, AUTU_42140; beta-glucosidase: AUTU_24740.
  (S)-2-Aminobutanoate <=> 2-Oxobutanoate. (S)-2-Aminobutanoate + 2-Oxoglutarate <=> 2-Oxobutanoate + L-Glutamate (R10991, EC 2.6.1.42). Catalysed by branched-chain amino acid aminotransferase: AUTU_09300.
  (S)-2-Aminobutanoate <=> gamma-L-Glutamyl-L-2-aminobutyrate. ATP + L-Glutamate + (S)-2-Aminobutanoate <=> ADP + Orthophosphate + gamma-L-Glutamyl-L-2-aminobutyrate (R10993, EC 6.3.2.2). Catalysed by glutamate---cysteine ligase: gshAB.
  H. pylori KDO2-lipid IVA <=> Stearoyl-KDO2-lipid IVA. Octadecanoyl-[acyl-carrier protein] + H. pylori KDO2-lipid IVA <=> Stearoyl-KDO2-lipid IVA + Acyl-carrier protein (R12193, EC 2.3.1.-). Catalysed by Kdo2-lipid IVA lauroyltransferase/acyltransferase: AUTU_02560, AUTU_05280, AUTU_40530, AUTU_40580.
  Daidzin <=> Daidzein. Daidzin + H2O <=> Daidzein + beta-D-Glucose (R13051, EC 3.2.1.21). Catalysed by beta-glucosidase: AUTU_02670, AUTU_02680, AUTU_19500, AUTU_42100, AUTU_42140; beta-glucosidase: AUTU_24740.
  Acyl-[acyl-carrier protein] + Malonyl-[acyl-carrier protein] <=> 3-Oxoacyl-[acyl-carrier protein] + CO2 + Acyl-carrier protein (R02768, EC 2.3.1.179). Catalysed by 3-oxoacyl-[acyl-carrier-protein] synthase II: fabF.
  1,3,4,6-Tetrachloro-1,4-cyclohexadiene + H2O <=> 2,4,5-Trichloro-2,5-cyclohexadiene-1-ol + Hydrochloric acid (R05369, EC 3.8.1.5). Catalysed by haloalkane dehalogenase: dhmA.
  2,4,5-Trichloro-2,5-cyclohexadiene-1-ol + H2O <=> 2,5-Dichloro-2,5-cyclohexadiene-1,4-diol + Hydrochloric acid (R05370, EC 3.8.1.5). Catalysed by haloalkane dehalogenase: dhmA.

## Other genes on the map
  AUTU_37980: hypothetical protein [K00406]
  AUTU_37990: hypothetical protein [K00407]
  AUTU_00990: fatty acid desaturase [K00507; EC 1.14.19.1]
  AUTU_47980: plasma-membrane proton-efflux P-type ATPase [K01535; EC 7.1.2.1]
  atpB (AUTU_36710): ATP synthase subunit a [K02108]
  atpF (AUTU_36690): ATP synthase subunit b [K02109]
  AUTU_36700: hypothetical protein [K02110]
  atpA (AUTU_36670): ATP synthase subunit alpha [K02111; EC 7.1.2.2, 7.2.2.1]
  atpD (AUTU_34890): ATP synthase subunit beta [K02112; EC 7.1.2.2, 7.2.2.1]
  atpH (AUTU_36680): ATP synthase subunit delta [K02113]
  AUTU_34880: hypothetical protein [K02114]
  atpG (AUTU_36660): ATP synthase gamma chain [K02115]
  ctaD (AUTU_25720): cytochrome-c oxidase [K02274; EC 7.1.1.9]
  coxA (AUTU_35530): cytochrome c oxidase subunit 1 [K02274; EC 7.1.1.9]
  ctaC (AUTU_25730): cytochrome c oxidase subunit II [K02275; EC 7.1.1.9]
  AUTU_35540: hypothetical protein [K02275; EC 7.1.1.9]
  AUTU_25690: bb3-type cytochrome oxidase subunit IV [K02276; EC 7.1.1.9]
  ctaE (AUTU_25700): cytochrome oxidase subunit III [K02276; EC 7.1.1.9]
  AUTU_35520: hypothetical protein [K02276; EC 7.1.1.9]
  AUTU_25680: hypothetical protein [K02277; EC 7.1.1.9]
  rfaF (AUTU_15960): ADP-heptosyltransferase [K02843; EC 2.4.99.24]
  ftsI (AUTU_09780): penicillin-binding protein [K03587; EC 3.4.16.4]
  ndh (AUTU_36900): NADH dehydrogenase [K03885; EC 1.6.5.9]
  AUTU_35490: hypothetical protein [K03886; EC 7.1.1.8]
  mrcA (AUTU_36770): penicillin-binding protein 1A [K05366; EC 2.4.99.28, 3.4.16.4]
  pbpC (AUTU_48270): penicillin-binding protein 1C [K05367; EC 2.4.99.28]
  AUTU_09130: penicillin-binding protein 2 [K05515; EC 3.4.16.4]
  AUTU_11820: hypothetical protein [K07259; EC 3.4.16.4, 3.4.21.-]
  ccoN_ccoO (AUTU_38000): bifunctional cbb3-type cytochrome C oxidase subunit I/II [K15862; EC 7.1.1.9]

## Modules complete in this genome
  Lysine biosynthesis, DAP aminotransferase pathway, aspartate => lysine (M00527)
  Valine/isoleucine biosynthesis, pyruvate => valine / 2-oxobutanoate => isoleucine (M00019)
  Cysteine biosynthesis, serine => cysteine (M00021)
  Tryptophan biosynthesis, chorismate => tryptophan (M00023)
  Tetrahydrofolate biosynthesis, GTP => THF (M00126)
  C10-C20 isoprenoid biosynthesis, bacteria (M00364)
  Histidine biosynthesis, PRPP => histidine (M00026)
  De novo purine biosynthesis, PRPP + glutamine => IMP (M00048)
  Adenine ribonucleotide biosynthesis, IMP => ADP,ATP (M00049)
  Guanine ribonucleotide biosynthesis, IMP => GDP,GTP (M00050)
  Pyrimidine ribonucleotide biosynthesis, UMP => UDP/UTP,CDP/CTP (M00052)
  Cytochrome c oxidase, cbb3-type (M00156)
  Deoxyribonucleotide biosynthesis, ADP/GDP/CDP/UDP => dATP/dGTP/dCTP/dUTP (M00053)
  beta-Oxidation, acyl-CoA synthesis (M00086)
  CMP-KDO biosynthesis, ribulose-5P => CMP-KDO (M00063)
  ADP-LDmanHep biosynthesis, sedoheptulose-7P => ADP-LDmanHep (M00064)
  C1-unit interconversion, prokaryotes (M00140)
  Citrate cycle, first carbon oxidation, oxaloacetate => 2-oxoglutarate (M00010)
  Citrate cycle, second carbon oxidation, 2-oxoglutarate => oxaloacetate (M00011)
  Glycolysis, core module involving three-carbon compounds (M00002)
  Gluconeogenesis, oxaloacetate => fructose-6P (M00003)
  PRPP biosynthesis, ribose-5P => PRPP (M00005)
  Glycolysis (Embden-Meyerhof pathway), glucose => pyruvate (M00001)
  NAD biosynthesis, aspartate => quinolinate => NAD (M00115)
  Pentose phosphate pathway, non-oxidative phase, fructose-6P => ribose-5P (M00007)
  Citrate cycle (TCA cycle, Krebs cycle) (M00009)
  Threonine biosynthesis, aspartate => homoserine => threonine (M00018)
  Coenzyme A biosynthesis, pantothenate => CoA (M00120)
  Cobalamin biosynthesis, cobyrinate a,c-diamide => cobalamin (M00122)
  Biotin biosynthesis, pimeloyl-ACP/CoA => biotin (M00123)
  C5 isoprenoid biosynthesis, non-mevalonate pathway (M00096)
  Cytochrome c oxidase, prokaryotes (M00155)
  Glycine cleavage system (M00621)
  Galactose degradation, Leloir pathway, galactose => alpha-D-glucose-1P (M00632)
  UDP-Gal biosynthesis, Gal => UDP-Gal (M00554)
  Isoleucine biosynthesis, threonine => 2-oxobutanoate => isoleucine (M00570)
  F-type ATPase, prokaryotes and chloroplasts (M00157)
  Phosphate acetyltransferase-acetate kinase pathway, acetyl-CoA => acetate (M00579)
  Leucine biosynthesis, 2-oxoisovalerate => 2-oxoisocaproate (M00432)
  Fatty acid biosynthesis, initiation (M00082)
  Fatty acid biosynthesis, elongation (M00083)
  CAM (Crassulacean acid metabolism), dark (M00168)
  Pyruvate oxidation, pyruvate => acetyl-CoA (M00307)
  Phosphatidylethanolamine (PE) biosynthesis, PA => PS => PE (M00093)
  dTDP-L-Rha biosynthesis, Glc-1P => dTDP-L-Rha (M00793)
  Lipoic acid biosynthesis, plants and bacteria, octanoyl-ACP => dihydrolipoyl-E2/H (M00881)
  Pyrimidine deoxyribonucleotide biosynthesis, UDP => dTTP (M00938)
  Proline degradation, proline => glutamate (M00970)
  Proline metabolism (M00972)
  GDP-L-Fuc biosynthesis, GDP-Man => GDP-L-Fuc (M01016)
  UDP-GlcA/GalA biosynthesis, UDP-Glc => UDP-GlcA => UDP-GalA (M00999)
  UDP-ManNAcA biosynthesis, UDP-GlcNAc => UDP-ManNAcA (M01014)
  GDP-Man biosynthesis, Fru-6P => GDP-Man (M01000)

## Related pathways
  Glycolysis / Gluconeogenesis; Citrate cycle (TCA cycle); Pentose phosphate pathway; Pentose and glucuronate interconversions; Fructose and mannose metabolism; Galactose metabolism; Ascorbate and aldarate metabolism; Fatty acid biosynthesis; Fatty acid degradation; Ubiquinone and other terpenoid-quinone biosynthesis; Oxidative phosphorylation; Arginine biosynthesis; Purine metabolism; Pyrimidine metabolism; Alanine, aspartate and glutamate metabolism; Glycine, serine and threonine metabolism; Monobactam biosynthesis; Cysteine and methionine metabolism; Valine, leucine and isoleucine degradation; Valine, leucine and isoleucine biosynthesis; Lysine biosynthesis; Lysine degradation; Arginine and proline metabolism; Histidine metabolism; Tyrosine metabolism; Phenylalanine metabolism; Chlorocyclohexane and chlorobenzene degradation; Benzoate degradation; Tryptophan metabolism; Phenylalanine, tyrosine and tryptophan biosynthesis; Novobiocin biosynthesis; beta-Alanine metabolism; Taurine and hypotaurine metabolism; Selenocompound metabolism; Cyanoamino acid metabolism; D-Amino acid metabolism; Glutathione metabolism; Starch and sucrose metabolism; Other glycan degradation; Amino sugar and nucleotide sugar metabolism; Streptomycin biosynthesis; Polyketide sugar unit biosynthesis; Acarbose and validamycin biosynthesis; Lipopolysaccharide biosynthesis; O-Antigen nucleotide sugar biosynthesis; Exopolysaccharide biosynthesis; Peptidoglycan biosynthesis; Teichoic acid biosynthesis; Glycerolipid metabolism; Inositol phosphate metabolism; Glycerophospholipid metabolism; alpha-Linolenic acid metabolism; Sphingolipid metabolism; Pyruvate metabolism; Chloroalkane and chloroalkene degradation; Naphthalene degradation; Glyoxylate and dicarboxylate metabolism; Nitrotoluene degradation; Propanoate metabolism; Butanoate metabolism; C5-Branched dibasic acid metabolism; One carbon pool by folate; Methane metabolism; Carbon fixation by Calvin cycle; Other carbon fixation pathways; Thiamine metabolism; Riboflavin metabolism; Vitamin B6 metabolism; Nicotinate and nicotinamide metabolism; Pantothenate and CoA biosynthesis; Biotin metabolism; Lipoic acid metabolism; Folate biosynthesis; Porphyrin metabolism; Terpenoid backbone biosynthesis; Carotenoid biosynthesis; Pinene, camphor and geraniol degradation; Nitrogen metabolism; Sulfur metabolism; Degradation of flavonoids; Biosynthesis of various plant secondary metabolites; Biosynthesis of unsaturated fatty acids
